AGORA2 Bacteroides uniformis CL03T12C37: Miscellaneous
Organism: Bacteroides uniformis CL03T12C37
12 reactions and 29 genes.

1. alpha-amino acid:NADP+ oxidoreductase (deaminating) (AAMNAOR)
   alpha-Amino acid + H2O + NADP+ <-> 2-Oxocarboxylate + NADPH + Ammonium  (cytosol)
   Genes: QWU49_RS18575

2. ADP:alpha-D-aldose-1-phosphate adenylyltransferase (AAPAT)
   ADP + beta-L-Aldose 1-phosphate <-> ADP-aldose + phosphate  (cytosol)
   Genes: WP_005836054.1

3. Amide hydrolase (AMDH)
   Amide + H2O <-> R total + Ammonium  (cytosol)
   Genes: (HMPREF1073_RS13900 or QWU49_RS03010) or (WP_005837598.1 or HMPREF1073_RS08115 or HMPREF1073_RS08470 or WP_005836659.1) or HMPREF1073_RS19495 or HMPREF1073_RS06055

4. cyclic 2,3-diphosphoglycerate synthase (CSDPGS)
   2,3-bisphosphonato-D-glycerate(5-) + ATP + H+ <-> ADP + Cyclic 2,3-bisphospho-D-glycerate + phosphate  (cytosol)
   Genes: HMPREF1073_RS00250 or WP_005833434.1

5. 2-Deoxyribonucleoside triphosphate:oxydized-thioredoxin 2-oxidoreductase (DORNTPOR)
   2-Deoxyribonucleoside triphosphate + H2O + Oxidized thioredoxin <-> Ribonucleoside triphosphate + Reduced thioredoxin  (cytosol)
   Genes: QWU49_RS16130

6. D-Glyceraldehyde 3-phosphate phosphatase (GLYALDPP)
   L-arginine + Glyceraldehyde 3-phosphate <-> H+ + L-N2-(2-Carboxyethyl)arginine + phosphate  (cytosol)
   Genes: WP_005833020.1 or HMPREF1073_RS01650

7. Carboxylic Acid Dissociation (H2CO3D), EC 4.2.1.1
   CO2 + H2O <-> H+ + Bicarbonate  (cytosol)
   Genes: HMPREF1073_RS18205 or WP_005834976.1
   MetaNetX MNXR2856

8. Peptidylproline Cis-Trans-Isomerase (HMR_9492), EC 5.2.1.8
   Peptidylproline-(Omega=0) <-> Peptidylproline-(Omega=180)  (cytosol)
   Genes: QWU49_RS04020 or QWU49_RS01740 or QWU49_RS04015 or WP_005832853.1 or WP_005836316.1 or WP_034522839.1 or WP_005833142.1
   Rhea 16240; KEGG R04273

9. S-Adenosyl-L-Methionine:tRNA Guanine N7-Methyltransferase; (HMR_9520), EC 2.1.1.33
   tRNA-Containing-N7-Methylguanine + S-Adenosyl-L-homocysteine + H+ <-> tRNA-Guanine + S-Adenosyl-L-methionine  (cytosol)
   Genes: WP_005837603.1 or WP_005832520.1 or WP_004319440.1
   Rhea 42711; KEGG R00600

10. S-Adenosyl-L-methionine:tRNA-uridine 3-(3-amino-3-carboxypropyl)transferase (UACPT)
   tRNA-Uridine + S-Adenosyl-L-methionine <-> 5-Methylthioadenosine + 5 H+ + tRNA 3-(3-amino-3-carboxypropyl)-uridine  (cytosol)
   Genes: HMPREF1073_RS01340

11. Monoamide of a dicarboxylic acid amidohydrolase (MADCAH)
   H2O + Monoamide of a dicarboxylic acid <-> Dicarboxylate + Ammonium  (cytosol)
   Genes: HMPREF1073_RS19495

12. [Acetyl-CoA carboxylase] phosphate phosphohydrolase (PPH)
   [Acetyl-CoA carboxylase] phosphate + H2O <-> [Acetyl-CoA carboxylase] + H+ + phosphate  (cytosol)
   Genes: HMPREF1073_RS19140